Generated by homology with MetaCyc database (JunGeng/Microbiota-D3): D-glucosaminate degradation
Organism: Lachnospiraceae bacterium 1 4 56FAA
3 reactions and 5 genes.

reaction | equation | compartment | EC | gene rule | PMID
RXN-14729: D-glucosaminate PTS permease | 2-amino-2-deoxy-D-gluconate + Hpr-pi-phospho-L-histidines -> 2-amino-2-deoxy-D-gluconate 6-phosphate + -His- | system | 2.7.1.203 | WP_009266979.1 or WP_009266980.1 or WP_009268614.1 | 23836865
RXN-14730: D-glucosaminate 6-phosphate ammonia-lyase | 2-amino-2-deoxy-D-gluconate 6-phosphate -> 2-dehydro-3-deoxy-D-gluconate 6-phosphate + ammonium | system | 4.3.1.29 | WP_009268234.1 | 23836865
KDPGALDOL-RXN: 2-dehydro-3-deoxy-D-gluconate-6-phosphate aldolase;2-keto-3-deoxygluconate 6-phosphate aldolase;2-dehydro-3-deoxy-phosphogluconate aldolase;2-dehydro-3-deoxy-D-gluconate-6-phosphate D-glyceraldehyde-3-phosphate-lyase (pyruvate-forming) | 2-dehydro-3-deoxy-D-gluconate 6-phosphate -> D-glyceraldehyde 3-phosphate + pyruvate | system | 4.1.2.55, 4.1.2.14 | WP_009267221.1 | -

Genes: WP_009267221.1, WP_009268234.1, WP_009266979.1, WP_009266980.1, WP_009268614.1